A KEGG organism pathway
Organism: Salmonella enterica subsp. enterica serovar Pullorum (Prokaryotes > Bacteria > Enterobacteria > Salmonella)
Projected from a reference pathway through KEGG orthologs, so not all of it need apply to this organism.

[Reaction sequence 1]
1) L-Glutamate => L-Glutamyl-tRNA(Glu). tRNA(Glu) + L-Glutamate + ATP <=> L-Glutamyl-tRNA(Glu) + Diphosphate + AMP (R05578, EC 6.1.1.17). Catalysed by glutamyl-tRNA synthetase: gltX (I137_02120).
2) L-Glutamyl-tRNA(Glu) => (S)-4-Amino-5-oxopentanoate. L-Glutamyl-tRNA(Glu) + NADPH + H+ <=> (S)-4-Amino-5-oxopentanoate + tRNA(Glu) + NADP+ (R04109, EC 1.2.1.70). Catalysed by glutamyl-tRNA reductase: hemA (I137_07195).
3) (S)-4-Amino-5-oxopentanoate => 5-Aminolevulinate. 5-Aminolevulinate <=> (S)-4-Amino-5-oxopentanoate (R02272, EC 5.4.3.8). Catalysed by glutamate-1-semialdehyde 2,1-aminomutase: I137_00980.
4) 5-Aminolevulinate => Porphobilinogen. 2 5-Aminolevulinate <=> Porphobilinogen + 2 H2O (R00036, EC 4.2.1.24). Catalysed by porphobilinogen synthase: I137_11835.
5) Porphobilinogen => Hydroxymethylbilane. 4 Porphobilinogen + H2O <=> Hydroxymethylbilane + 4 Ammonia (R00084, EC 2.5.1.61). Catalysed by hydroxymethylbilane synthase: hemC (I137_16725).
6) Hydroxymethylbilane => Uroporphyrinogen III. Hydroxymethylbilane <=> Uroporphyrinogen III + H2O (R03165, EC 4.2.1.75). Catalysed by uroporphyrinogen-III synthase: hemD (I137_16730).
7) Uroporphyrinogen III => Coproporphyrinogen III. Uroporphyrinogen III <=> Coproporphyrinogen III + 4 CO2 (R03197, EC 4.1.1.37). Catalysed by uroporphyrinogen decarboxylase: hemE (I137_16330).
8) Coproporphyrinogen III => Protoporphyrinogen IX. Coproporphyrinogen III + 2 S-Adenosyl-L-methionine <=> Protoporphyrinogen IX + 2 CO2 + 2 L-Methionine + 2 5'-Deoxyadenosine (R06895, EC 1.3.98.3). Catalysed by oxygen-independent coproporphyrinogen III oxidase: I137_17580, I137_17615.
9) Protoporphyrinogen IX => Protoporphyrin. Protoporphyrinogen IX + 3 Quinone <=> Protoporphyrin + 3 Hydroquinone (R09489, EC 1.3.5.3). Catalysed by menaquinone-dependent protoporphyrinogen oxidase: hemG (I137_16495).
10) Protoporphyrin => Heme. Protoporphyrin + Fe2+ <=> Heme + 2 H+ (R00310, EC 4.98.1.1). Catalysed by protoporphyrin/coproporphyrin ferrochelatase: I137_11270.

[Reaction sequence 2]
1) Cob(II)yrinate a,c diamide => Adenosyl cobyrinate a,c diamide. 2 ATP + 2 Cob(II)yrinate a,c diamide + [Reduced NADPH---hemoprotein reductase] <=> 2 Triphosphate + 2 Adenosyl cobyrinate a,c diamide + [Oxidized NADPH---hemoprotein reductase] (R12184, EC 2.5.1.17). Catalysed by cob(I)alamin adenosyltransferase: I137_06915.
2) Adenosyl cobyrinate a,c diamide => Adenosyl cobyrinate hexaamide. Adenosyl cobyrinate a,c diamide + 4 L-Glutamine + 4 ATP + 4 H2O <=> Adenosyl cobyrinate hexaamide + 4 L-Glutamate + 4 Orthophosphate + 4 ADP (R05225, EC 6.3.5.10). Catalysed by adenosylcobyric acid synthase: I137_03985.
3) Adenosyl cobyrinate hexaamide => Adenosyl cobinamide. ATP + Adenosyl cobyrinate hexaamide + (R)-1-Aminopropan-2-ol <=> ADP + Orthophosphate + Adenosyl cobinamide (R07302, EC 6.3.1.10). Catalysed by adenosylcobinamide-phosphate synthase: I137_03910.
4) Adenosyl cobinamide => Adenosyl cobinamide phosphate. Adenosyl cobinamide + ATP <=> Adenosyl cobinamide phosphate + ADP (R05221, EC 2.7.1.156). Catalysed by adenosylcobinamide kinase / adenosylcobinamide-phosphate guanylyltransferase: cobU (I137_03990). Alternatively: Adenosyl cobinamide + GTP <=> Adenosyl cobinamide phosphate + GDP (R06558, EC 2.7.1.156). Catalysed by adenosylcobinamide kinase / adenosylcobinamide-phosphate guanylyltransferase: cobU.
Alternative to steps 3-4: Adenosyl cobyrinate hexaamide => Adenosyl cobinamide phosphate. Adenosyl cobyrinate hexaamide + D-1-Aminopropan-2-ol O-phosphate + ATP <=> Adenosyl cobinamide phosphate + ADP + Orthophosphate (R06529, EC 6.3.1.10). Catalysed by adenosylcobinamide-phosphate synthase: I137_03910.
5) Adenosyl cobinamide phosphate => Adenosine-GDP-cobinamide. Adenosyl cobinamide phosphate + GTP <=> Adenosine-GDP-cobinamide + Diphosphate (R05222, EC 2.7.7.62). Catalysed by adenosylcobinamide kinase / adenosylcobinamide-phosphate guanylyltransferase: cobU.
6) New starting compound: Dimethylbenzimidazole => N1-(5-Phospho-alpha-D-ribosyl)-5,6-dimethylbenzimidazole. Nicotinate D-ribonucleotide + Dimethylbenzimidazole <=> Nicotinate + N1-(5-Phospho-alpha-D-ribosyl)-5,6-dimethylbenzimidazole + H+ (R04148, EC 2.4.2.21). Catalysed by nicotinate-nucleotide--dimethylbenzimidazole phosphoribosyltransferase: cobT (I137_04000).
7) N1-(5-Phospho-alpha-D-ribosyl)-5,6-dimethylbenzimidazole => alpha-Ribazole. N1-(5-Phospho-alpha-D-ribosyl)-5,6-dimethylbenzimidazole + H2O <=> alpha-Ribazole + Orthophosphate (R04594, EC 3.1.3.73). Catalysed by alpha-ribazole phosphatase: I137_10570.
8) Adenosine-GDP-cobinamide + alpha-Ribazole => Cobamide coenzyme. Cobamide coenzyme + GMP <=> Adenosine-GDP-cobinamide + alpha-Ribazole (R05223, EC 2.7.8.26). Catalysed by adenosylcobinamide-GDP ribazoletransferase: cobS (I137_03995).

[Reaction sequence 3]
1) L-Glutamyl-tRNA(Glu) => (S)-4-Amino-5-oxopentanoate. Reaction R04109 (hemA), as in step 2 of reaction sequence 1.
2) (S)-4-Amino-5-oxopentanoate => 5-Aminolevulinate. Reaction R02272 (I137_00980), as in step 3 of reaction sequence 1.
3) 5-Aminolevulinate => Porphobilinogen. Reaction R00036 (I137_11835), as in step 4 of reaction sequence 1.
4) Porphobilinogen => Hydroxymethylbilane. Reaction R00084 (hemC), as in step 5 of reaction sequence 1.
5) Hydroxymethylbilane => Uroporphyrinogen III. Reaction R03165 (hemD), as in step 6 of reaction sequence 1.
6) Uroporphyrinogen III => Precorrin 2. 2 S-Adenosyl-L-methionine + Uroporphyrinogen III <=> 2 S-Adenosyl-L-homocysteine + Precorrin 2 (R03194, EC 2.1.1.107). Catalysed by uroporphyrin-III C-methyltransferase / precorrin-2 dehydrogenase / sirohydrochlorin ferrochelatase: cysG (I137_19625).
7) Precorrin 2 => Sirohydrochlorin. Precorrin 2 + NAD+ <=> Sirohydrochlorin + NADH + H+ (R03947, EC 1.3.1.76). Catalysed by uroporphyrin-III C-methyltransferase / precorrin-2 dehydrogenase / sirohydrochlorin ferrochelatase: cysG.
8) Sirohydrochlorin => Siroheme. Siroheme + 2 H+ <=> Fe2+ + Sirohydrochlorin (R02864, EC 4.99.1.4). Catalysed by uroporphyrin-III C-methyltransferase / precorrin-2 dehydrogenase / sirohydrochlorin ferrochelatase: cysG.

[Reaction sequence 4 (genes listed for only part of it)]
1) Uroporphyrinogen III => Precorrin 2. Reaction R03194 (cysG), as in step 6 of reaction sequence 3.
2) Precorrin 2 => Sirohydrochlorin. Reaction R03947 (cysG), as in step 7 of reaction sequence 3.
3) Sirohydrochlorin => Cobalt-sirohydrochlorin. Sirohydrochlorin + Cobalt ion <=> Cobalt-sirohydrochlorin + 2 H+ (R05807, EC 4.99.1.3). Catalysed by sirohydrochlorin cobaltochelatase: I137_03955.
4) Cobalt-sirohydrochlorin => Cobalt-factor III. Reaction R05808. No gene is listed for this step.
5) Cobalt-factor III => Cobalt-precorrin 4. S-Adenosyl-L-methionine + Cobalt-factor III + Reduced acceptor <=> S-Adenosyl-L-homocysteine + Cobalt-precorrin 4 + Acceptor (R11580, EC 2.1.1.272). Catalysed by precorrin-3B C17-methyltransferase / cobalt-factor III methyltransferase: cbiH (I137_03945).
6) Cobalt-precorrin 4 => Cobalt-precorrin 5A. Cobalt-precorrin 4 + S-Adenosyl-L-methionine <=> Cobalt-precorrin 5A + S-Adenosyl-L-homocysteine (R05810, EC 2.1.1.271). Catalysed by precorrin-4/cobalt-precorrin-4 C11-methyltransferase: cbiF (I137_03935).
7) Cobalt-precorrin 5A => Cobalt-precorrin 5B. Cobalt-precorrin 5A + H2O <=> Cobalt-precorrin 5B + Acetaldehyde (R07772, EC 3.7.1.12). Catalysed by cobalt-precorrin 5A hydrolase: I137_03940.
8) Cobalt-precorrin 5B => Cobalt-precorrin 6. Cobalt-precorrin 5B + S-Adenosyl-L-methionine <=> Cobalt-precorrin 6 + S-Adenosyl-L-homocysteine (R07773, EC 2.1.1.195). Catalysed by cobalt-precorrin-5B (C1)-methyltransferase: cbiD (I137_03920).
9) Cobalt-precorrin 6 => Cobalt-dihydro-precorrin 6. Cobalt-precorrin 6 + NADH + H+ <=> Cobalt-dihydro-precorrin 6 + NAD+ (R05812, EC 1.3.1.106). Catalysed by precorrin-6A/cobalt-precorrin-6A reductase: I137_03950.
10) Cobalt-dihydro-precorrin 6 => Cobalt-precorrin 7. Cobalt-dihydro-precorrin 6 + S-Adenosyl-L-methionine <=> Cobalt-precorrin 7 + S-Adenosyl-L-homocysteine + CO2 (R07774, EC 2.1.1.196). Catalysed by cobalt-precorrin-6B (C15)-methyltransferase: I137_03930.
11) Cobalt-precorrin 7 => Cobalt-precorrin 8. Cobalt-precorrin 7 + S-Adenosyl-L-methionine <=> Cobalt-precorrin 8 + S-Adenosyl-L-homocysteine (R07775, EC 2.1.1.289). Catalysed by cobalt-precorrin-7 (C5)-methyltransferase: I137_03925.
12) Cobalt-precorrin 8 <=> Cobyrinate (R05814, EC 5.4.99.60). Catalysed by precorrin-8X/cobalt-precorrin-8 methylmutase: cbiC (I137_03915).
13) Cobyrinate => Cob(II)yrinate a,c diamide. Cobyrinate + 2 L-Glutamine + 2 ATP + 2 H2O <=> Cob(II)yrinate a,c diamide + 2 L-Glutamate + 2 ADP + 2 Orthophosphate (R05815, EC 6.3.5.11). Catalysed by cobyrinic acid a,c-diamide synthase: I137_03905.

[Further reactions]
Precorrin 3B => Precorrin 4. S-Adenosyl-L-methionine + Precorrin 3B <=> S-Adenosyl-L-homocysteine + Precorrin 4 (R05180, EC 2.1.1.131). Catalysed by precorrin-3B C17-methyltransferase / cobalt-factor III methyltransferase: cbiH.
Precorrin 4 => Precorrin 5. S-Adenosyl-L-methionine + Precorrin 4 <=> S-Adenosyl-L-homocysteine + Precorrin 5 (R05181, EC 2.1.1.133). Catalysed by precorrin-4/cobalt-precorrin-4 C11-methyltransferase: cbiF.
Precorrin 6X => Precorrin 6Y. Precorrin 6Y + NADP+ <=> Precorrin 6X + NADPH + H+ (R05150, EC 1.3.1.54). Catalysed by precorrin-6A/cobalt-precorrin-6A reductase: I137_03950.
Precorrin 8X <=> Hydrogenobyrinate (R05177, EC 5.4.99.61). Catalysed by precorrin-8X/cobalt-precorrin-8 methylmutase: cbiC.
Hydrogenobyrinate => Hydrogenobyrinate a,c diamide. Hydrogenobyrinate + 2 L-Glutamine + 2 ATP + 2 H2O <=> Hydrogenobyrinate a,c diamide + 2 Orthophosphate + 2 L-Glutamate + 2 ADP (R05224, EC 6.3.5.9). Catalysed by cobyrinic acid a,c-diamide synthase: I137_03905.
Coproporphyrin III => Fe-coproporphyrin III. Fe-coproporphyrin III + 2 H+ <=> Coproporphyrin III + Fe2+ (R11329, EC 4.99.1.9). Catalysed by protoporphyrin/coproporphyrin ferrochelatase: I137_11270.
Cob(I)yrinate a,c diamide => Adenosyl cobyrinate a,c diamide. Cob(I)yrinate a,c diamide + ATP <=> Adenosyl cobyrinate a,c diamide + Triphosphate (R05220, EC 2.5.1.17). Catalysed by cob(I)alamin adenosyltransferase: I137_06915.
Uroporphyrinogen I => Coproporphyrinogen I. Uroporphyrinogen I <=> Coproporphyrinogen I + 4 CO2 (R04972, EC 4.1.1.37). Catalysed by uroporphyrinogen decarboxylase: hemE.
Fe2+ => Fe3+. Oxygen + 4 Fe2+ + 4 H+ <=> 4 Fe3+ + 2 H2O (R00078, EC 1.16.3.1). Catalysed by bacterioferritin: I137_19795.
Heme => Heme O. Heme + H2O + trans,trans-Farnesyl diphosphate <=> Heme O + Diphosphate (R07411, EC 2.5.1.141). Catalysed by heme o synthase: I137_11510.
Cob(I)alamin => Cobamide coenzyme. ATP + Cob(I)alamin <=> Triphosphate + Cobamide coenzyme (R01492, EC 2.5.1.154, 2.5.1.17). Catalysed by ethanolamine utilization cobalamin adenosyltransferase: I137_01870; cob(I)alamin adenosyltransferase: I137_06915.
L-Threonine => L-Threonine O-3-phosphate. L-Threonine + ATP <=> L-Threonine O-3-phosphate + ADP (R06531, EC 2.7.1.177). Catalysed by L-threonine kinase: I137_03795.
L-Threonine O-3-phosphate => D-1-Aminopropan-2-ol O-phosphate. L-Threonine O-3-phosphate <=> D-1-Aminopropan-2-ol O-phosphate + CO2 (R06530, EC 4.1.1.81). Catalysed by threonine-phosphate decarboxylase: I137_10565.
Cobinamide => Adenosyl cobinamide. ATP + Cobinamide <=> Triphosphate + Adenosyl cobinamide (R07268, EC 2.5.1.17). Catalysed by cob(I)alamin adenosyltransferase: I137_06915.

This pathway is Porphyrin metabolism - Salmonella enterica subsp. enterica serovar Pullorum.
KEGG pathway seep00860
Class: Metabolism > Metabolism of cofactors and vitamins

[Modules complete in this genome]
Heme biosynthesis, plants and bacteria, glutamate => heme (M00121)
Cobalamin biosynthesis, cobyrinate a,c-diamide => cobalamin (M00122)
Siroheme biosynthesis, glutamyl-tRNA => siroheme (M00846)
